Path2Models BMID000000140547: Pantothenate and CoA biosynthesis
Organism: Prosthecochloris aestuarii (strain DSM 271 / SK 413)
20 reactions and 25 genes.
The model assigns no subsystems; reactions are grouped by the KEGG pathway of their KEGG reaction, so a group may be only a fragment of its pathway. Arrows are two-way because the pipeline did not curate directions.

1. pyruvate:pyruvate acetaldehydetransferase (decarboxylating) (MNXR392_i), EC 2.2.1.6, 4.1.3.18
   H(+) + 2 pyruvate <=> CO(2) + 2-acetyllactate  (intracellular)
   Genes: Paes_0742 or Paes_0743 or MetaCyc_GHUT_766_MONOMER

2. 2,3-Dihydroxy-3-methylbutanoate:NADP+ oxidoreductase (isomerizing) (MNXR3145_i), EC 1.1.1.86
   H(+) + 2-acetyllactate + NADPH <=> NADP(+) + 2,3-dihydroxy-3-methylbutanoate  (intracellular)
   Genes: Paes_0741 or MetaCyc_GHUT_765_MONOMER

3. 2,3-Dihydroxy-3-methylbutanoate hydro-lyase (MNXR1535_i), EC 4.2.1.9
   2,3-dihydroxy-3-methylbutanoate <=> H2O + 3-methyl-2-oxobutanoate  (intracellular)
   Genes: Paes_0744 or MetaCyc_GHUT_768_MONOMER

4. L-Valine:2-oxoglutarate aminotransferase (MNXR32586_i), EC 2.6.1.42, 2.6.1.6
   3-methyl-2-oxobutanoate + L-glutamate <=> L-valine zwitterion + 2-oxoglutarate  (intracellular)
   Genes: Paes_0549 or MetaCyc_GHUT_566_MONOMER

5. 5,10-Methylenetetrahydrofolate:3-methyl-2-oxobutanoate hydroxymethyltransferase (MNXR3626_i), EC 2.1.2.11
   (6R)-5,10-methylenetetrahydrofolate + H2O + 3-methyl-2-oxobutanoate <=> (6S)-5,6,7,8-tetrahydrofolate + 2-dehydropantoate  (intracellular)
   Genes: Paes_1476 or MetaCyc_GHUT_1519_MONOMER

6. (R)-Pantoate:NADP+ 2-oxidoreductase (MNXR1788_i), EC 1.1.1.169
   H(+) + NADPH + 2-dehydropantoate <=> NADP(+) + (R)-pantoate  (intracellular)

7. (R)-Pantoate:beta-alanine ligase (AMP-forming) (MNXR4088_i), EC 6.3.2.1
   H(+) + diphosphate(3-) + AMP + (R)-pantothenate <=> beta-alanine zwitterion + ATP + (R)-pantoate  (intracellular)
   Genes: Paes_0507 or MetaCyc_GHUT_524_MONOMER

8. L-aspartate 1-carboxy-lyase (beta-alanine-forming) (MNXR855_i), EC 4.1.1.11, 4.1.1.15
   H(+) + L-aspartate(1-) <=> CO(2) + beta-alanine zwitterion  (intracellular)
   Genes: Paes_0379 or MetaCyc_GHUT_394_MONOMER

9. Pantothenate amidohydrolase (MNXR6078_i), EC 3.5.1.22
   H2O + (R)-pantothenate <=> beta-alanine zwitterion + (R)-pantoate  (intracellular)
   Genes: Paes_0507

10. N-[(R)-4'-Phosphopantothenoyl]-L-cysteine carboxy-lyase (MNXR4382_i), EC 4.1.1.36
   H(+) + N-[(R)-4-phosphonatopantothenoyl]-L-cysteinate <=> CO(2) + D-pantetheine 4'-phosphate  (intracellular)
   Genes: Paes_0340 or MetaCyc_GHUT_355_MONOMER

11. ATP:pantothenate 4'-phosphotransferase (MNXR5843_i), EC 2.7.1.33, 2.7.1.34
   H(+) + D-pantetheine 4'-phosphate + ADP <=> pantetheine + ATP  (intracellular)
   Genes: Paes_1518

12. ATP:pantetheine-4'-phosphate adenylyltransferase (MNXR4514_i), EC 2.7.7.3
   H(+) + ATP + D-pantetheine 4'-phosphate <=> diphosphate(3-) + 3'-dephospho-CoA(2-)  (intracellular)
   Genes: Paes_1371 or MetaCyc_GHUT_1409_MONOMER

13. ATP:dephospho-CoA 3'-phosphotransferase (MNXR1772_i), EC 2.7.1.24
   H(+) + CoA + ADP <=> ATP + 3'-dephospho-CoA(2-)  (intracellular)
   Genes: Paes_1193 or MetaCyc_GHUT_1230_MONOMER

14. Dephospho-CoA nucleotidohydrolase (MNXR1773_i), EC 3.6.1.9
   H2O + 3'-dephospho-CoA(2-) <=> 2 H(+) + AMP + D-pantetheine 4'-phosphate  (intracellular)
   Genes: Paes_1371

15. [Acyl-carrier-protein] 4'-pantetheine-phosphohydrolase (MNXR35616_i), EC 3.1.4.14
   H2O + holo-[acyl-carrier protein] <=> apo-[acyl-carrier protein] + D-pantetheine 4'-phosphate  (intracellular)

16. CoA:apo-[acyl-carrier-protein] pantetheinephosphotransferase (MNXR35618_i), EC 2.7.8.-, 2.7.8.7
   CoA + apo-[acyl-carrier protein] <=> adenosine 3',5'-bisphosphate + holo-[acyl-carrier protein]  (intracellular)
   Genes: Paes_0218 or MetaCyc_GHUT_226_MONOMER

17. (R)-4'-Phosphopantothenate:L-cysteine ligase (MNXR4401_i), EC 6.3.2.5
   H(+) + diphosphate(3-) + AMP + N-[(R)-4-phosphonatopantothenoyl]-L-cysteinate <=> ATP + (R)-4'-phosphopantothenate + L-cysteine zwitterion  (intracellular)
   Genes: Paes_0340

18. (R)-4'-Phosphopantothenate:L-cysteine ligase (MNXR4400_i), EC 6.3.2.5
   (R)-4'-phosphopantothenate + L-cysteine zwitterion + CTP(3-) <=> H(+) + diphosphate(3-) + CMP + N-[(R)-4-phosphonatopantothenoyl]-L-cysteinate  (intracellular)
   Genes: Paes_0340 or MetaCyc_GHUT_355_MONOMER

19. ATP:pantothenate 4'-phosphotransferase (MNXR15661_i), EC 2.7.1.33
   H(+) + N-[(R)-4-phosphonatopantothenoyl]-L-cysteinate + ADP <=> ATP + N-[(R)-pantothenoyl]-L-cysteinate  (intracellular)
   Genes: Paes_1518

20. ATP:pantothenate 4'-phosphotransferase (MNXR4362_i), EC 2.7.1.33
   H(+) + (R)-4'-phosphopantothenate + ADP <=> ATP + (R)-pantothenate  (intracellular)
   Genes: Paes_1518 or MetaCyc_GHUT_1563_MONOMER

Genes: Paes_0549, MetaCyc_GHUT_566_MONOMER, Paes_0744, MetaCyc_GHUT_768_MONOMER, Paes_0742, Paes_0743, MetaCyc_GHUT_766_MONOMER, Paes_0507, MetaCyc_GHUT_524_MONOMER, Paes_0379, MetaCyc_GHUT_394_MONOMER, Paes_1193, MetaCyc_GHUT_1230_MONOMER, Paes_0218, MetaCyc_GHUT_226_MONOMER, Paes_1518, Paes_0340, MetaCyc_GHUT_355_MONOMER, MetaCyc_GHUT_1563_MONOMER, Paes_1476, MetaCyc_GHUT_1519_MONOMER, Paes_0741, MetaCyc_GHUT_765_MONOMER, Paes_1371, MetaCyc_GHUT_1409_MONOMER